Glycerophospholipid metabolism in Faecalibacterium prausnitzii 9 (metagenomic species pangenome msp_0457)
Subsystem of Gut microbiome atlas model msp_0457, a genome-scale metabolic model of Faecalibacterium prausnitzii 9 (metagenomic species pangenome msp_0457). It holds 10 reactions.
The model file names no subsystems; reactions are grouped by the subsystem or pathway that their identifiers have in BiGG, VMH, KEGG or MetaCyc, so a group may be only a fragment of its pathway.

1. sn-Glycero-3-phosphocholine glycerophosphohydrolase (rxn00758), EC 3.1.4.2, 3.1.4.46
   H2O + Glycerophosphocholine → Glycerol-3-phosphate + Choline  (cytosol)

2. sn-Glycerol-3-phosphate:(acceptor) 2-oxidoreductase (rxn00616), EC 1.1.99.5
   FAD + Glycerol-3-phosphate ⇌ Glycerone-phosphate + FADH2  (cytosol)

3. sn-Glycerol-3-phosphate:NAD+ 2-oxidoreductase (rxn00611), EC 1.1.1.8, 1.1.1.94, 1.1.1.261
   NADH + H+ + Glycerone-phosphate → NAD + Glycerol-3-phosphate  (cytosol)

4. CDPdiacylglycerol:sn-glycerol-3-phosphate 3-phosphatidyltransferase (rxn06045), EC 2.7.8.5
   Glycerol-3-phosphate + CDP-diacylglycerol → CMP + Phosphatidylglycerophosphate  (cytosol)

5. Phosphatidylglycerophosphate phosphohydrolase (rxn06080), EC 3.1.3.27
   H2O + Phosphatidylglycerophosphate → Phosphate + H+ + Phosphatidylglycerol  (cytosol)

6. rxn06081, EC 2.7.8.-
   CDP-diacylglycerol + Phosphatidylglycerol → CMP + Cardiolipin  (cytosol)

7. cardiolipin synthase (rxn07267), EC 2.7.8.-
   2 Phosphatidylglycerol ⇌ Glycerol + Cardiolipin  (cytosol)

8. sn-Glycerol-3-phosphate:NADP+ 2-oxidoreductase (rxn00612), EC 1.1.1.261, 1.1.1.94
   NADPH + H+ + Glycerone-phosphate → NADP + Glycerol-3-phosphate  (cytosol)

9. sn-Glycero-3-phosphoethanolamine glycerophosphohydrolase (rxn01073), EC 3.1.4.2, 3.1.4.46
   H2O + Glycerophosphoethanolamine → Glycerol-3-phosphate + Aminoethanol  (cytosol)

10. CTP:phosphatidate cytidyltransferase (rxn06043), EC 2.7.7.41
   CTP + 1,2-diacyl-sn-glycerol 3-phosphate ⇌ PPi + CDP-diacylglycerol  (cytosol)